One subsystem of phaeogem Thalassiosira pseudonana, a genome-scale metabolic model of Thalassiosira pseudonana: 3 reactions and 2 genes.

1. RXN-15121
   (2Z)-2-aminobut-2-enoate -> 2-iminobutanoate  (cytosol)

2. RXN-15123
   2-iminobutanoate + H2O + H+ -> 2-oxobutanoate + ammonium  (cytosol)

3. gamma-glutamyltransferase
   glutathione + hypoglycin A -> hypoglycin B + L-cysteinylglycine  (cytosol)
   Genes: (THAPSDRAFT_262573) or (THAPSDRAFT_263836)

Genes: THAPSDRAFT_262573, THAPSDRAFT_263836

Subsystem: hypoglycin biosynthesis